Cardiolipin Biosynthesis CL(22:5(4Z,7Z,10Z,13Z,16Z)/22:5(4Z,7Z,10Z,13Z,16Z)/22:6(4Z,7Z,10Z,13Z,16Z,19Z)/22:5(7Z,10Z,13Z,16Z,19Z)) (SMP0029995, PW030873)

Organism: Homo sapiens
Category: Metabolic

Summary:
Cardiolipin (CL) is an important component of the inner mitochondrial membrane where it constitutes about 20% of the total lipid composition. It is essential for the optimal function of numerous enzymes that are involved in mitochondrial energy metabolism. (Wikipedia) Cardiolipin biosynthesis occurs mainly in the mitochondria, but there also exists an alternative synthesis route for CDP-diacylglycerol that takes place in the endoplasmic reticulum. This second route may supplement this pathway. All membrane-localized enzymes are coloured dark green in the image. First, dihydroxyacetone phosphate (or glycerone phosphate) from glycolysis is used by the cytosolic enzyme glycerol-3-phosphate dehydrogenase [NAD(+)] to synthesize sn-glycerol 3-phosphate. Second, the mitochondrial outer membrane enzyme glycerol-3-phosphate acyltransferase esterifies an acyl-group to the sn-1 position of sn-glycerol 3-phosphate to form 1-acyl-sn-glycerol 3-phosphate (lysophosphatidic acid or LPA). Third, the enzyme 1-acyl-sn-glycerol-3-phosphate acyltransferase converts LPA into phosphatidic acid (PA or 1,2-diacyl-sn-glycerol 3-phosphate) by esterifying an acyl-group to the sn-2 position of the glycerol backbone. PA is then transferred to the inner mitochondrial membrane to continue cardiolipin synthesis. Fourth, magnesium-dependent phosphatidate cytidylyltransferase catalyzes the conversion of PA into CDP-diacylglycerol. Fifth, CDP-diacylglycerol--glycerol-3-phosphate 3-phosphatidyltransferase synthesizes phosphatidylglycerophosphate (PGP). Sixth, phosphatidylglycerophosphatase and protein-tyrosine phosphatase dephosphorylates PGP to form phosphatidylglycerol (PG). Last, cardiolipin synthase catalyzes the synthesis of cardiolipin by transferring a phosphatidyl group from a second CDP-diacylglycerol to PG. It requires a divalent metal cation cofactor.

Steps:
1. NADH + Dihydroxyacetone phosphate + Hydrogen Ion => NAD + Glycerol 3-phosphate; enzyme: Glycerol-3-phosphate dehydrogenase [NAD(+)], cytoplasmic (GPD1)
2. Osbondoyl-CoA + Glycerol 3-phosphate => Coenzyme A + LPA(22:5(4Z,7Z,10Z,13Z,16Z)/0:0); enzyme: Glycerol-3-phosphate acyltransferase 1, mitochondrial (GPAM)
3. Osbondoyl-CoA + LPA(22:5(4Z,7Z,10Z,13Z,16Z)/0:0) => Coenzyme A + PA(22:5(4Z,7Z,10Z,13Z,16Z)/22:5(4Z,7Z,10Z,13Z,16Z)); enzyme: 1-acyl-sn-glycerol-3-phosphate acyltransferase epsilon (AGPAT5)
4. Cytidine triphosphate + PA(22:5(4Z,7Z,10Z,13Z,16Z)/22:5(4Z,7Z,10Z,13Z,16Z)) => CDP-DG(22:5(4Z,7Z,10Z,13Z,16Z)/22:5(4Z,7Z,10Z,13Z,16Z)) + Pyrophosphate; enzyme: Phosphatidate cytidylyltransferase 2 (CDS2); EC 2.7.7.41
5. CDP-DG(22:5(4Z,7Z,10Z,13Z,16Z)/22:5(4Z,7Z,10Z,13Z,16Z)) + Glycerol 3-phosphate => Cytidine monophosphate + PGP(22:5(4Z,7Z,10Z,13Z,16Z)/22:5(4Z,7Z,10Z,13Z,16Z)); enzyme: CDP-diacylglycerol--glycerol-3-phosphate 3-phosphatidyltransferase, mitochondrial (PGS1); EC 2.7.8.5
6. Water + PGP(22:5(4Z,7Z,10Z,13Z,16Z)/22:5(4Z,7Z,10Z,13Z,16Z)) => Phosphate + PG(22:5(4Z,7Z,10Z,13Z,16Z)/22:5(4Z,7Z,10Z,13Z,16Z)); enzyme: Phosphatidylglycerophosphatase and protein-tyrosine phosphatase 1 (PTPMT1)
7. PG(22:5(4Z,7Z,10Z,13Z,16Z)/22:5(4Z,7Z,10Z,13Z,16Z)) + CDP-DG(22:6(4Z,7Z,10Z,13Z,16Z,19Z)/22:5(7Z,10Z,13Z,16Z,19Z)) => Cytidine monophosphate + CL(22:5(4Z,7Z,10Z,13Z,16Z)/22:5(4Z,7Z,10Z,13Z,16Z)/22:6(4Z,7Z,10Z,13Z,16Z,19Z)/22:5(7Z,10Z,13Z,16Z,19Z)); enzyme: Cardiolipin synthase (CRLS1)

Linked pathways:
Glycolysis via Dihydroxyacetone phosphate

Proteins:
Phosphatidate cytidylyltransferase 2 (CDS2, O95674); Cardiolipin synthase (CRLS1, Q9UJA2); CDP-diacylglycerol--glycerol-3-phosphate 3-phosphatidyltransferase, mitochondrial (PGS1, Q32NB8); Glycerol-3-phosphate acyltransferase 1, mitochondrial (GPAM, Q9HCL2); Glycerol-3-phosphate dehydrogenase [NAD(+)], cytoplasmic (GPD1, P21695); Phosphatidylglycerophosphatase and protein-tyrosine phosphatase 1 (PTPMT1, Q8WUK0); 1-acyl-sn-glycerol-3-phosphate acyltransferase epsilon (AGPAT5, Q9NUQ2)

Metabolites:
CDP-DG(22:5(4Z,7Z,10Z,13Z,16Z)/22:5(4Z,7Z,10Z,13Z,16Z)); CDP-DG(22:6(4Z,7Z,10Z,13Z,16Z,19Z)/22:5(7Z,10Z,13Z,16Z,19Z)); CL(22:5(4Z,7Z,10Z,13Z,16Z)/22:5(4Z,7Z,10Z,13Z,16Z)/22:6(4Z,7Z,10Z,13Z,16Z,19Z)/22:5(7Z,10Z,13Z,16Z,19Z)); Coenzyme A; Cytidine monophosphate; Cytidine triphosphate; Dihydroxyacetone phosphate; Glycerol 3-phosphate; Hydrogen Ion; LPA(22:5(4Z,7Z,10Z,13Z,16Z)/0:0); NAD; NADH; Osbondoyl-CoA; PA(22:5(4Z,7Z,10Z,13Z,16Z)/22:5(4Z,7Z,10Z,13Z,16Z)); PG(22:5(4Z,7Z,10Z,13Z,16Z)/22:5(4Z,7Z,10Z,13Z,16Z)); PGP(22:5(4Z,7Z,10Z,13Z,16Z)/22:5(4Z,7Z,10Z,13Z,16Z)); Phosphate; Pyrophosphate; Water

References:
PMID 16678169, PMID 21173190, PMID 22409430, PMID 18238778, PMID 16460752, PMID 24549054, PMID 7772607, PMID 14702039, PMID 17974005